One subsystem of KBase model GCF_000144625.1, a genome-scale metabolic model of [Clostridium] saccharolyticum WM1: 3 reactions and 8 genes.
The model file names no subsystems; reactions are grouped by the subsystem or pathway that their identifiers have in BiGG, VMH, KEGG or MetaCyc, so a group may be only a fragment of its pathway.

reaction | equation | compartment | EC | gene rule | PMID
ATP:D-fructose-6-phosphate 1-phosphotransferase | ATP + D-fructose-6-phosphate ⇌ ADP + H+ + D-fructose-1,6-bisphosphate | cytosol | 2.7.1.11 | CLOSA_RS11470 and CLOSA_RS00920 and CLOSA_RS05600 | -
D-Fructose-1,6-bisphosphate 1-phosphohydrolase | H2O + D-fructose-1,6-bisphosphate → Phosphate + D-fructose-6-phosphate | cytosol | 3.1.3.11 | CLOSA_RS03585 | -
D-fructose-1,6-bisphosphate D-glyceraldehyde-3-phosphate-lyase (glycerone-phosphate-forming) | D-fructose-1,6-bisphosphate ⇌ Glycerone-phosphate + Glyceraldehyde3-phosphate | cytosol | 4.1.2.13 | CLOSA_RS02415 and CLOSA_RS06280 and CLOSA_RS15195 and CLOSA_RS03115 | -

Subsystem: Methane metabolism